De Novo Triacylglycerol Biosynthesis TG(18:0/22:4(7Z,10Z,13Z,16Z)/20:3(8Z,11Z,14Z)) (SMP0033028, PW033930)

Organism: Homo sapiens
Category: Metabolic

Description:
A triglyceride (TG, triacylglycerol, TAG, or triacylglyceride) is an ester derived from glycerol and three fatty acids. Triglycerides are the main constituents of body fat in humans and other animals, as well as vegetable fat. They are also present in the blood to enable the bidirectional transference of adipose fat and blood glucose from the liver, and are a major component of human skin oils. (Wikipedia) De novo biosynthesis of triglycerides is also known as the phosphatidic acid pathway, and it is mainly associated with the liver and adipose tissue. All membrane-localized enzymes are coloured dark green in the image. First, dihydroxyacetone phosphate (or glycerone phosphate) from glycolysis is used by the cytosolic enzyme glycerol-3-phosphate dehydrogenase [NAD(+)] to synthesize sn-glycerol 3-phosphate. Second, the mitochondrial outer membrane enzyme glycerol-3-phosphate acyltransferase esterifies an acyl-group to the sn-1 position of sn-glycerol 3-phosphate to form 1-acyl-sn-glycerol 3-phosphate (lysophosphatidic acid or LPA). The next three steps are localized to the endoplasmic reticulum membrane. The enzyme 1-acyl-sn-glycerol-3-phosphate acyltransferase converts LPA into phosphatidic acid (1,2-diacyl-sn-glycerol 3-phosphate) by esterifying an acyl-group to the sn-2 position of the glycerol backbone. Next, magnesium-dependent phosphatidate phosphatase catalyzes the conversion of phosphatidic acid into diacylglycerol. Last, the enzyme diacylglycerol O-acyltransferase synthesizes triacylglycerol from diacylglycerol and a fatty acyl-CoA.

Reactions:
1. NADH + Dihydroxyacetone phosphate + Hydrogen Ion => NAD + Glycerol 3-phosphate; enzyme: Glycerol-3-phosphate dehydrogenase [NAD(+)], cytoplasmic (GPD1)
2. Stearoyl-CoA + Glycerol 3-phosphate => Coenzyme A + LPA(18:0/0:0); enzyme: Glycerol-3-phosphate acyltransferase 1, mitochondrial (GPAM)
3. LPA(18:0/0:0) + Adrenoyl-CoA => Coenzyme A + PA(18:0/22:4(7Z,10Z,13Z,16Z)); enzyme: 1-acyl-sn-glycerol-3-phosphate acyltransferase alpha (AGPAT1)
4. Water + PA(18:0/22:4(7Z,10Z,13Z,16Z)) => DG(18:0/22:4(7Z,10Z,13Z,16Z)/0:0) + Phosphate; enzyme: Phosphatidate phosphatase LPIN1 (LPIN1)
5. Dihomo-gamma-Linolenoyl-CoA + DG(18:0/22:4(7Z,10Z,13Z,16Z)/0:0) => Coenzyme A + TG(18:0/22:4(7Z,10Z,13Z,16Z)/20:3(8Z,11Z,14Z)); enzyme: Diacylglycerol O-acyltransferase 1 (DGAT1)

Linked pathways:
Glycolysis via Dihydroxyacetone phosphate

Proteins:
Glycerol-3-phosphate acyltransferase 1, mitochondrial (GPAM, Q9HCL2); Glycerol-3-phosphate dehydrogenase [NAD(+)], cytoplasmic (GPD1, P21695); 1-acyl-sn-glycerol-3-phosphate acyltransferase alpha (AGPAT1, Q99943); Diacylglycerol O-acyltransferase 1 (DGAT1, O75907); Phosphatidate phosphatase LPIN1 (LPIN1, Q14693)

Metabolites:
Adrenoyl-CoA; Coenzyme A; DG(18:0/22:4(7Z,10Z,13Z,16Z)/0:0); Dihomo-gamma-Linolenoyl-CoA; Dihydroxyacetone phosphate; Glycerol 3-phosphate; Hydrogen Ion; LPA(18:0/0:0); NAD; NADH; PA(18:0/22:4(7Z,10Z,13Z,16Z)); Phosphate; Stearoyl-CoA; TG(18:0/22:4(7Z,10Z,13Z,16Z)/20:3(8Z,11Z,14Z)); Water

References:
PMID 18238778, PMID 21873652, PMID 16214399, PMID 8944226, PMID 24549054, PMID 7772607, PMID 14702039, PMID 17974005